One subsystem of GCA_006742065.1 (dienerlab/2026_strain_course), a genome-scale metabolic model of an organism or community that the file does not name: 8 reactions and 5 genes.

1. D-glucose-6-phosphate aldose-ketose-isomerase, EC 5.3.1.9
   D-glucose-6-phosphate <-> D-fructose-6-phosphate  (cytosol)
   Genes: AP019716_1_335 or AP019716_1_3446

2. D-mannose-6-phosphate aldose-ketose-isomerase, EC 5.3.1.8
   D-mannose-6-phosphate <-> D-fructose-6-phosphate  (cytosol)
   Genes: AP019716_1_2963

3. beta-D-Glucose 6-phosphate ketol-isomerase, EC 5.3.1.9
   beta-D-Glucose 6-phosphate <-> D-fructose-6-phosphate  (cytosol)
   Genes: AP019716_1_335 or AP019716_1_3446

4. D-Mannose 6-phosphate 1,6-phosphomutase, EC 5.4.2.8
   D-mannose-6-phosphate <-> D-Mannose1-phosphate  (cytosol)
   Genes: AP019716_1_2624

5. GTP:alpha-D-mannose-1-phosphate guanylyltransferase, EC 2.7.7.13
   GTP + D-Mannose1-phosphate -> PPi + GDP-mannose  (cytosol)
   Genes: AP019716_1_303

6. alpha-D-Glucose 6-phosphate ketol-isomerase, EC 5.3.1.9
   D-glucose-6-phosphate <-> beta-D-Glucose 6-phosphate  (cytosol)
   Genes: AP019716_1_335 or AP019716_1_3446

7. D-mannose-6-phosphate aldose-ketose-isomerase, EC 5.3.1.8
   D-mannose-6-phosphate <-> 6-O-phosphonato-beta-D-fructofuranose  (cytosol)
   Genes: AP019716_1_2963

8. alpha-D-Glucose 6-phosphate ketol-isomerase, EC 5.3.1.9
   6-O-phosphonato-alpha-D-glucopyranose <-> 6-O-phosphonato-beta-D-fructofuranose  (cytosol)
   Genes: AP019716_1_335 or AP019716_1_3446

Subsystem: GDP-mannose biosynthesis